Coprosoma_intestinipullorum_corn_gapFilled_adapted (ParkinsonLab/Chicken_microbiome): genome-scale metabolic model of an organism or community that the file does not name
File Coprosoma_intestinipullorum_corn_gapFilled_adapted.xml in the GitHub repository ParkinsonLab/Chicken_microbiome.
Coprosoma_intestinipullorum_corn_absorbed_2fibre_gapFilled

The model has 689 reactions, 740 metabolites and 90 genes. Metabolites by compartment: cytosol 649, extracellular space 91.

Subsystems (reactions, genes):
- Reactions with no subsystem: 343, 13
- Exchange and demand reactions: 93, 0
- palmitate biosynthesis I (type I fatty acid synthase): 40, 2
- anteiso-branched-chain fatty acid biosynthesis: 38, 3
- odd iso-branched-chain fatty acid biosynthesis: 38, 3
- even iso-branched-chain fatty acid biosynthesis: 38, 3
- L-tryptophan degradation V (side chain pathway): 30, 3
- mycolate biosynthesis: 28, 1
- palmitate biosynthesis II (type II fatty acid synthase): 25, 2
- cis-vaccenate biosynthesis: 25, 2
- stearate biosynthesis II (bacteria and plants): 25, 2
- palmitoleate biosynthesis I (from (5Z)-dodec-5-enoate): 25, 2
- ethanol degradation II: 24, 4
- aromatic biogenic amine degradation (bacteria): 24, 3
- fatty acid elongation -- saturated: 24, 2
- octane oxidation: 23, 3
- hypotaurine degradation: 23, 3
- limonene degradation IV (anaerobic): 23, 3
- PWY-8279: 23, 3
- streptorubin B biosynthesis: 20, 1
- (5Z)-dodecenoate biosynthesis I: 19, 1
- 8-amino-7-oxononanoate biosynthesis I: 19, 1
- gondoate biosynthesis (anaerobic): 19, 1
- oleate biosynthesis IV (anaerobic): 19, 1
- (5Z)-dodecenoate biosynthesis II: 19, 1
- stearate biosynthesis IV: 18, 2
- heterolactic fermentation: 15, 6
- BIFIDOSHUNT2: 14, 6
- glycolysis III (from glucose): 13, 4
- glycolysis I (from glucose 6-phosphate): 13, 4
- Bifidobacterium shunt: 13, 6
- glycolysis II (from fructose 6-phosphate): 13, 4
- 8-amino-7-oxononanoate biosynthesis IV: 12, 1
- tRNA charging: 12, 14
- Entner-Doudoroff pathway III (semi-phosphorylative): 11, 3
- pyrimidine deoxyribonucleosides degradation: 9, 1
- fatty acid biosynthesis initiation I: 9, 1
- glucosylglycerol biosynthesis: 7, 3
- PEPTIDOGLYCANSYN-PWY2: 7, 6
- PWY-8440: 7, 2
- mandelate degradation I: 6, 2
- 1,3-dimethylbenzene degradation to 3-methylbenzoate: 6, 2
- 1,4-dimethylbenzene degradation to 4-methylbenzoate: 6, 2
- 3-chlorotoluene degradation II: 6, 2
- D-phenylglycine degradation: 6, 2
- toluene degradation to benzoate: 6, 2
- ethylene glycol degradation: 6, 2
- pyrimidine deoxyribonucleotides de novo biosynthesis II: 6, 2
- acyl-[acyl-carrier protein] thioesterase pathway: 6, 1
- palmitoleate biosynthesis II (plants and bacteria): 6, 1
- bacterial bioluminescence: 6, 1
- mycobacterial sulfolipid biosynthesis: 6, 1
- pyrimidine deoxyribonucleotides biosynthesis from CTP: 5, 8
- purine nucleobases degradation II (anaerobic): 5, 5
- reductive glycine pathway of autotrophic CO2 fixation: 5, 5
- pyruvate fermentation to butanol I: 5, 2
- dTDP-L-rhamnose biosynthesis: 5, 1
- glucose and glucose-1-phosphate degradation: 5, 1
- glycogen degradation I: 5, 1
- glycogen biosynthesis I (from ADP-D-Glucose): 5, 1
- sucrose degradation II (sucrose synthase): 5, 1
- sucrose degradation IV (sucrose phosphorylase): 5, 1
- GDP-glucose biosynthesis: 5, 1
- streptomycin biosynthesis: 5, 1
- glycogen degradation II: 5, 1
- starch biosynthesis: 5, 1
- D-galactose degradation I (Leloir pathway): 5, 1
- UDP-alpha-D-glucose biosynthesis I: 5, 1
- glycogen biosynthesis III (from alpha-maltose 1-phosphate): 5, 1
- CDP-6-deoxy-D-gulose biosynthesis: 5, 1
- purine ribonucleosides degradation: 5, 2
- 4-nitrotoluene degradation I: 5, 1
- p-cymene degradation to p-cumate: 5, 1
- (-)-dehydrodiconiferyl alcohol degradation: 5, 1
- pinoresinol degradation: 5, 1
- PWY-8427: 5, 1
- peptidoglycan maturation (meso-diaminopimelate containing): 5, 4
- (S)-lactate fermentation to propanoate, acetate and hydrogen: 4, 4
- L-asparagine biosynthesis III (tRNA-dependent): 4, 6
- gluconeogenesis I: 4, 3
- formaldehyde assimilation I (serine pathway): 4, 2
- 4-aminobutanoate degradation III: 4, 1
- ethylene glycol biosynthesis (engineered): 4, 1
- erythritol biosynthesis I: 4, 1
- L-lysine degradation I: 4, 1
- L-lysine degradation X: 4, 1
- N10-formyl-tetrahydrofolate biosynthesis: 4, 2
- L-lactaldehyde degradation (anaerobic): 4, 1
- FUCDEGRA-NP: 4, 1
- 4-nitrophenol degradation I: 4, 1
- 4-hydroxyacetophenone degradation: 4, 1
- adenosine deoxyribonucleotides de novo biosynthesis II: 4, 1
- guanosine deoxyribonucleotides de novo biosynthesis II: 4, 1
- UTP and CTP dephosphorylation II: 3, 8
- pyrimidine deoxyribonucleotides de novo biosynthesis I: 3, 7
- UTP and CTP dephosphorylation I: 3, 8
- pyruvate fermentation to ethanol I: 3, 2
- reductive monocarboxylic acid cycle: 3, 2
- acetylene degradation: 3, 4
- ethanolamine utilization: 3, 4
- lactate fermentation to acetate, CO2 and hydrogen (Desulfovibrionales): 3, 4
- L-asparagine biosynthesis I: 3, 2
- ppGpp biosynthesis: 3, 2
- myo-inositol degradation I: 3, 1
- beta-alanine degradation II: 3, 1
- acrylate degradation: 3, 1
- propanoyl-CoA degradation II: 3, 1
- CMP-legionaminate biosynthesis I: 3, 2
- UDP-N-acetyl-D-glucosamine biosynthesis I: 3, 2
- putrescine degradation I: 3, 1
- putrescine degradation IV: 3, 1
- putrescine degradation V: 3, 1
- (S)-propane-1,2-diol degradation: 3, 4
- 2,4-dinitrotoluene degradation: 3, 1
- L-valine degradation I: 3, 1
- reductive acetyl coenzyme A pathway I (homoacetogenic bacteria): 3, 2
- formate assimilation into 5,10-methylenetetrahydrofolate: 3, 2
- folate transformations I: 3, 2
- Dummy subsystem: 3, 2
- UDP-N-acetylmuramoyl-pentapeptide biosynthesis II (lysine-containing): 3, 3
- UDP-N-acetylmuramoyl-pentapeptide biosynthesis I (meso-diaminopimelate containing): 3, 4
- UDP-N-acetylmuramoyl-pentapeptide biosynthesis III (meso-diaminopimelate containing): 3, 4
- adenine and adenosine salvage I: 3, 1
- inosine 5'-phosphate degradation: 3, 1
- guanosine nucleotides degradation III: 3, 1
- adenine and adenosine salvage III: 3, 1
- adenine and adenosine salvage V: 3, 1
- guanine and guanosine salvage: 3, 1
- salinosporamide A biosynthesis: 3, 1
- fluoroacetate and fluorothreonine biosynthesis: 3, 1
- purine deoxyribonucleosides degradation I: 3, 1
- adenosine nucleotides degradation II: 3, 1
- xanthine and xanthosine salvage: 3, 1
- 1,4-dichlorobenzene degradation: 3, 1
- gamma-hexachlorocyclohexane degradation: 3, 1
- resorcinol degradation: 3, 1
- pentachlorophenol degradation: 3, 1
- 4-nitrophenol degradation II: 3, 1
- 4-sulfocatechol degradation: 3, 1
- 3,5-dichlorocatechol degradation: 3, 1
- 4-chlorocatechol degradation: 3, 1
- 3-chlorocatechol degradation I (ortho): 3, 1
- 4,5-dichlorocatechol degradation: 3, 1
- 3,4,6-trichlorocatechol degradation: 3, 1
- chlorosalicylate degradation: 3, 1
- 2,4,6-trichlorophenol degradation: 3, 1
- 3-chlorocatechol degradation II (ortho): 3, 1
- 2,4,5-trichlorophenoxyacetate degradation: 3, 1
- 4-aminophenol degradation: 3, 1
- gamma-resorcylate degradation II: 3, 1
- gamma-resorcylate degradation I: 3, 1
- m-cresol degradation: 3, 1
- 2,5-xylenol and 3,5-xylenol degradation: 3, 1
- thioredoxin pathway: 3, 1
- PWY2B4Q-9: 2, 7
- arsenate detoxification III (mycothiol): 2, 7
- oleandomycin activation/inactivation: 2, 7
- poly(ribitol phosphate) wall teichoic acid biosynthesis I (B. subtilis): 2, 7
- poly(ribitol phosphate) wall teichoic acid biosynthesis II (S. aureus): 2, 7
- poly(3-O-beta-D-glucopyranosyl-N-acetylgalactosamine 1-phosphate) wall teichoic acid biosynthesis: 2, 7
- arsenate detoxification II: 2, 7
- molybdenum cofactor biosynthesis: 2, 9
- roxarsone degradation I: 2, 7
- arsenate detoxification I: 2, 7
- PWY-8421: 2, 7
- PWY-8422: 2, 7
- PWY-8423: 2, 7
- poly(glycerol phosphate) wall teichoic acid biosynthesis: 2, 7
- L-lactaldehyde degradation (aerobic): 2, 1
- lactate biosynthesis (archaea): 2, 1
- L-rhamnose degradation II: 2, 1
- L-lysine fermentation to acetate and butanoate: 2, 3
- gallate degradation III (anaerobic): 2, 3
- acetate and ATP formation from acetyl-CoA I: 2, 3
- pyruvate fermentation to acetate II: 2, 3
- purine nucleobases degradation I (anaerobic): 2, 3
- guanosine ribonucleotides de novo biosynthesis: 2, 1
- UTP and CTP de novo biosynthesis: 2, 2
- 1,2-dichloroethane degradation: 2, 1
- L-carnitine degradation III: 2, 1
- 4-hydroxyphenylacetate degradation: 2, 2
- CDP-diacylglycerol biosynthesis II: 2, 2
- CDP-diacylglycerol biosynthesis I: 2, 2
- CDP-diacylglycerol biosynthesis III: 2, 2
- L-threonine degradation I: 2, 3
- 2'-deoxy-alpha-D-ribose 1-phosphate degradation: 2, 1
- pyrimidine ribonucleosides salvage II: 2, 1
- pyrimidine ribonucleosides salvage III: 2, 1
- formaldehyde oxidation VII (THF pathway): 2, 1
- 4-hydroxymandelate degradation: 2, 0
- D-arabinose degradation I: 2, 1
- pyrimidine ribonucleosides degradation: 2, 1
- pyrimidine deoxyribonucleosides salvage: 2, 1
- glycerol degradation III: 2, 2
- pyruvate fermentation to ethanol III: 2, 2
- glycine betaine biosynthesis I (Gram-negative bacteria): 2, 1
- choline degradation I: 2, 1
- glycine betaine biosynthesis II (Gram-positive bacteria): 2, 1
- 4-nitrotoluene degradation II: 2, 1
- 4-chloronitrobenzene degradation: 2, 1
- 2-amino-3-carboxymuconate semialdehyde degradation to 2-hydroxypentadienoate: 2, 1
- 2-aminophenol degradation: 2, 1
- 4-coumarate degradation (anaerobic): 2, 1
- vanillin and vanillate degradation I: 2, 1
- vanillin and vanillate degradation II: 2, 1
- 4-coumarate degradation (aerobic): 2, 1
- trans-caffeate degradation (aerobic): 2, 1
- L-alanine biosynthesis III: 2, 2
- molybdopterin biosynthesis: 2, 2
- thiazole component of thiamine diphosphate biosynthesis II: 2, 2
- thiazole component of thiamine diphosphate biosynthesis I: 2, 2
- [2Fe-2S] iron-sulfur cluster biosynthesis: 2, 2
- tRNA-uridine 2-thiolation and selenation (bacteria): 2, 2
- bis(guanylyl molybdopterin) cofactor sulfurylation: 2, 2
- cytidylyl molybdenum cofactor sulfurylation: 2, 2
- THIAZOLE-SYN-GS1: 2, 2
- pyrimidine deoxyribonucleotides de novo biosynthesis III: 1, 6
- ATP biosynthesis: 1, 6
- PI-ABC-TRANS: 1, 6
- EXC-STARCH-N27: 1, 6
- NA-F0F1ATPSYN: 1, 6
- methylglyoxal degradation VII: 1, 1
- sulfoacetaldehyde degradation I: 1, 1
- sulfolactate degradation II: 1, 1
- ammonia assimilation cycle III: 1, 2
- L-arginine biosynthesis II (acetyl cycle): 1, 2
- L-glutamine degradation I: 1, 2
- L-glutamate biosynthesis I: 1, 2
- L-arginine biosynthesis III (via N-acetyl-L-citrulline): 1, 2
- UMP biosynthesis I: 1, 2
- glutaminyl-tRNAgln biosynthesis via transamidation: 1, 2
- L-arginine biosynthesis IV (archaebacteria): 1, 2
- UMP biosynthesis II: 1, 2
- UMP biosynthesis III: 1, 2
- trans-4-hydroxy-L-proline degradation II: 1, 1
- L-arabinose degradation III: 1, 1
- D-galacturonate degradation II: 1, 1
- D-galactarate degradation II: 1, 1
- D-glucarate degradation II: 1, 1
- D-glucuronate degradation II: 1, 1
- L-lyxonate degradation: 1, 1
- D-xylose degradation V: 1, 1
- oxalate degradation IV: 1, 1
- glycine degradation (Stickland reaction): 1, 2
- glycine biosynthesis III: 1, 1
- L-asparagine biosynthesis II: 1, 2
- formaldehyde oxidation IV (thiol-independent): 1, 1
- 4-aminobutanoate degradation I: 1, 1
- N-methylpyrrolidone degradation: 1, 1
- TCA cycle IV (2-oxoglutarate decarboxylase): 1, 1
- nicotine degradation I (pyridine pathway): 1, 1
- 4-aminobutanoate degradation II: 1, 1
- nicotine degradation II (pyrrolidine pathway): 1, 1
- 3-hydroxypropanoate cycle: 1, 1
- glyoxylate assimilation: 1, 1
- 1,3-propanediol biosynthesis (engineered): 1, 1
- folate polyglutamylation: 1, 1
- methylglyoxal degradation III: 1, 1
- aminopropanol phosphate biosynthesis II: 1, 1
- L-threonine degradation III (to methylglyoxal): 1, 1
- L-threonine degradation II: 1, 1
- Calvin-Benson-Bassham cycle: 1, 1
- photorespiration II: 1, 1
- tetrahydrofolate salvage from 5,10-methenyltetrahydrofolate: 1, 1
- GDP-mannose biosynthesis: 1, 1
- beta-(1,4)-mannan degradation: 1, 1
- beta-1,4-D-mannosyl-N-acetyl-D-glucosamine degradation: 1, 1
- peptidoglycan recycling I: 1, 1
- purine deoxyribonucleosides salvage: 1, 1
- L-lysine biosynthesis I: 1, 1
- L-lysine biosynthesis II: 1, 1
- L-lysine biosynthesis III: 1, 1
- L-lysine biosynthesis VI: 1, 1
- dipicolinate biosynthesis: 1, 1
- pyruvate fermentation to (S)-acetoin: 1, 1
- ethanol degradation I: 1, 1
- L-valine degradation II: 1, 1
- pyruvate fermentation to ethanol II: 1, 1
- 3-methylbutanol biosynthesis (engineered): 1, 1
- pyruvate fermentation to isobutanol (engineered): 1, 1
- butanol and isobutanol biosynthesis (engineered): 1, 1
- L-lysine degradation IV: 1, 1
- phenylethylamine degradation I: 1, 1
- L-phenylalanine degradation II (anaerobic): 1, 1
- phenylethylamine degradation II: 1, 1
- styrene degradation: 1, 1
- phenylethanol degradation: 1, 1
- TYR-DEG-4HPAC: 1, 1
- catechol degradation to 2-hydroxypentadienoate II: 1, 1
- protocatechuate degradation III (para-cleavage pathway): 1, 1
- 4-amino-3-hydroxybenzoate degradation: 1, 1
- 2,3-dihydroxybenzoate degradation: 1, 1
- L-arginine degradation VIII (arginine oxidase pathway): 1, 1
- L-arginine degradation IX (arginine:pyruvate transaminase pathway): 1, 1
- protocatechuate degradation I (meta-cleavage pathway): 1, 1
- cyclohexanol degradation: 1, 1
- nylon-6 oligomer degradation: 1, 1
- di-trans,poly-cis-undecaprenyl phosphate biosynthesis: 1, 1
- sulfoacetaldehyde degradation II: 1, 1
- mycobactin biosynthesis: 1, 1
- mupirocin biosynthesis: 1, 1
- bryostatin biosynthesis: 1, 1
- pederin biosynthesis: 1, 1
- PWY-8438: 1, 1
- pyruvate fermentation to butanoate: 1, 1
- reductive TCA cycle I: 1, 1
- incomplete reductive TCA cycle: 1, 1
- reductive TCA cycle II: 1, 1
- pyruvate fermentation to acetone: 1, 1
- pyruvate fermentation to hexanol (engineered): 1, 1
- isopropanol biosynthesis (engineered): 1, 1
- PWY-8189: 1, 1
- PWY-8275: 1, 1
- PYR-ACCOA-FROX: 1, 1
- queuosine biosynthesis: 1, 1
- queuosine biosynthesis III (queuosine salvage): 1, 1
- enterobacterial common antigen biosynthesis: 1, 1
- H. pylori 26695 O-antigen biosynthesis: 1, 1
- Escherichia coli serotype O:86 O antigen biosynthesis: 1, 1
- Escherichia coli serotype O:104 O antigen biosynthesis: 1, 1
- Escherichia coli serotype O:9a O antigen biosynthesis: 1, 1
- Salmonella enterica serotype O:54 O antigen biosynthesis: 1, 1
- Escherichia coli serotype O:77/Salmonella enterica serotype O:6,14 O antigen biosynthesis: 1, 1
- Salmonella enterica serotype O:18 O antigen biosynthesis: 1, 1
- Escherichia coli serotype O:85/Salmonella enterica serotype O:17 O antigen biosynthesis: 1, 1
- Salmonella enterica serotype O:6,7 O antigen biosynthesis: 1, 1
- Escherichia coli serotype O:15 O antigen biosynthesis: 1, 1
- Escherichia coli serotype O:7 O antigen biosynthesis: 1, 1
- Escherichia coli serotype O:8 O antigen biosynthesis: 1, 1
- Escherichia coli serotype O:55/Salmonella enterica serotype O:50 O antigen biosynthesis: 1, 1
- Escherichia coli serotype O:56 O antigen biosynthesis: 1, 1
- Escherichia coli serotype O:107 O antigen biosynthesis: 1, 1
- Escherichia coli serotype O:117 O antigen biosynthesis: 1, 1
- Escherichia coli serotype O:111/Salmonella enterica serotype O:35 O antigen biosynthesis: 1, 1
- Escherichia coli serotype O:128 O antigen biosynthesis: 1, 1
- Escherichia coli serotype O:157/Salmonella enterica serotype O:30 O antigen biosynthesis: 1, 1
- Escherichia coli serotype O:152 O antigen biosynthesis: 1, 1
- Salmonella enterica serotype O:13 O antigen biosynthesis: 1, 1
- Escherichia coli serotype O:127 O antigen biosynthesis: 1, 1
- Shigella boydii serotype 6 O antigen biosynthesis: 1, 1
- Escherichia coli serotype O:169 O antigen biosynthesis: 1, 1
- Escherichia coli serotype O:183/Shigella boydii serotype O:10 O antigen biosynthesis: 1, 1
- Escherichia coli serotype O:21/Salmonella enterica serotype O:38 O antigen biosynthesis: 1, 1
- Salmonella enterica serotype O:39 O antigen biosynthesis: 1, 1
- Escherichia coli serotype O:1B/Salmonella enterica serotype O:42 O antigen biosynthesis: 1, 1
- Escherichia coli serotype O:71/Salmonella enterica serotype O:28ac O antigen biosynthesis: 1, 1
- Escherichia coli serotype O:51/Salmonella enterica serotype O:57 O antigen biosynthesis: 1, 1
- Escherichia coli serotype O:177 O antigen biosynthesis: 1, 1
- Escherichia coli serotype O:9 O antigen biosynthesis: 1, 1
- Escherichia coli serotype O:2 O antigen biosynthesis: 1, 1
- Escherichia coli serotype O:50 O antigen biosynthesis: 1, 1
- Escherichia coli serotype O:149/Shigella boydii serotype O1 O antigen biosynthesis: 1, 1
- Escherichia coli serotype O:52 O antigen biosynthesis: 1, 1
- Escherichia coli serotype O:49 O antigen biosynthesis: 1, 1
- pyruvate fermentation to (R)-acetoin I: 1, 1

Biomass reaction Bacterial Gram-negative biomass reaction: 34.9229 H2O + 40.1655 ATP + 0.00394667 NAD + 0.00394667 CoA + 0.249808 L-Glutamine + 0.249808 L-Glutamate + 0.00394667 NADP + 0.487626 L-Alanine + 0.581554 Glycine + 0.203371 GTP + 0.228825 L-Aspartate + 0.228825 L-Asparagine + 0.136423 UTP + 0.126317 CTP + 0.00394667 Tetrahydrofolate + 0.00394667 10-Formyltetrahydrofolate + 0.0246833 dATP + 0.240815 L-Threonine + 0.025486 dGTP + 0.32575 L-Lysine + 0.0137989 Bactoprenyl diphosphate + 0.00729432 Mn2+ + 0.00729432 Zn2+ + 0.00729432 Co2+ + 0.00729432 fe3 + 0.00394667 ACP + 0.00729432 Ca2+ + 0.00729432 Cu2+ + 0.00729432 Fe2+ + 0.00394667 GSH + 0.0869334 L-Cysteine + 0.0899311 L-Histidine + 0.275789 L-Isoleucine + 0.427672 L-Leucine + 0.145888 L-Methionine + 0.209839 L-Proline + 0.0539586 L-Tryptophan + 0.401692 L-Valine + 0.00729432 K+ + 0.00729432 Mg + 0.025486 dCTP + 0.0246833 TTP + 0.280785 L-Arginine + 0.175865 L-Phenylalanine + 0.204843 L-Serine + 0.1309 L-Tyrosine + 0.00729432 Sulfate + 0.00729432 Cl- + 0.00394667 S-Adenosyl-L-methionine + 0.00394667 FAD + 0.00394667 TPP + 0.00394667 Putrescine + 0.00394667 Spermidine + 0.00394667 5-Methyltetrahydrofolate + 0.00394667 Pyridoxal phosphate + 0.00394667 Riboflavin + 0.00394667 Heme + 0.00394667 Calomide + 0.00394667 Siroheme + 0.0104045 Phosphatidylglycerol dioctadecanoyl + 0.0104045 Stearoylcardiolipin (B. subtilis) + 0.0104045 Diisoheptadecanoylphosphatidylglycerol + 0.0104045 Isoheptadecanoylcardiolipin (B. subtilis) + 0.0104045 Dianteisoheptadecanoylphosphatidylglycerol + 0.0104045 Anteisoheptadecanoylcardiolipin (B. subtilis) + 0.0104045 phosphatidylethanolamine dioctadecanoyl + 0.0104045 Dianteisoheptadecanoylphosphatidylethanolamine + 0.0104045 Diisoheptadecanoylphosphatidylethanolamine + 0.0137989 core oligosaccharide lipid A + 0.0137989 Peptidoglycan polymer (n subunits) => 40 ADP + 39.9927 Phosphate + 40 H+ + 0.731926 PPi + 0.00394667 apo-ACP + 0.00394667 Dimethylbenzimidazole + 0.00394667 Cobinamide + 0.0137989 Peptidoglycan polymer (n-1 subunits) + Biomass